# Cardiolipin Biosynthesis CL(15:0/i-15:0/i-16:0/17:0) (SMP0663547)

Organism: Rattus norvegicus
Category: Metabolite Pathway / Metabolic
Propagated by homology from SMP0223034

## Description
Cardiolipin (CL) is an important component of the inner mitochondrial membrane where it constitutes about 20% of the total lipid composition. It is essential for the optimal function of numerous enzymes that are involved in mitochondrial energy metabolism (Wikipedia). Cardiolipin biosynthesis occurs mainly in the mitochondria, but there also exists an alternative synthesis route for CDP-diacylglycerol that takes place in the endoplasmic reticulum. This second route may supplement this pathway. All membrane-localized enzymes are coloured dark green in the image. First, dihydroxyacetone phosphate (or glycerone phosphate) from glycolysis is used by the cytosolic enzyme glycerol-3-phosphate dehydrogenase [NAD(+)] to synthesize sn-glycerol 3-phosphate. Second, the mitochondrial outer membrane enzyme glycerol-3-phosphate acyltransferase esterifies an acyl-group to the sn-1 position of sn-glycerol 3-phosphate to form 1-acyl-sn-glycerol 3-phosphate (lysophosphatidic acid or LPA). Third, the enzyme 1-acyl-sn-glycerol-3-phosphate acyltransferase converts LPA into phosphatidic acid (PA or 1,2-diacyl-sn-glycerol 3-phosphate) by esterifying an acyl-group to the sn-2 position of the glycerol backbone. PA is then transferred to the inner mitochondrial membrane to continue cardiolipin synthesis. Fourth, magnesium-dependent phosphatidate cytidylyltransferase catalyzes the conversion of PA into CDP-diacylglycerol. Fifth, CDP-diacylglycerol--glycerol-3-phosphate 3-phosphatidyltransferase synthesizes phosphatidylglycerophosphate (PGP). Sixth, phosphatidylglycerophosphatase and protein-tyrosine phosphatase dephosphorylates PGP to form phosphatidylglycerol (PG). Last, cardiolipin synthase catalyzes the synthesis of cardiolipin by transferring a phosphatidyl group from a second CDP-diacylglycerol to PG. It requires a divalent metal cation cofactor.

## References
PMID 15057822, PMID 22673903, PMID 15489334, PMID 15632090